L-homocysteine biosynthesis in Nostoc punctiforme
Subsystem of Nostoc-punctiforme (paromita98/RECONSTRUCTION-OF-GENOME-SCALE-METABOLIC-MODEL), a genome-scale metabolic model of Nostoc punctiforme. It holds 4 reactions and 5 genes.

1. Acetyl-CoA:L-homoserine O-acetyltransferase, EC 2.3.1.31
   Acetyl-CoA + L-Homoserine → CoA + O-Acetyl-L-homoserine  (cytosol)
   Genes: NC_010628_1_7941518_7940478

2. O-acetyl-L-homoserine:methanethiol 3-amino-3-carboxypropyltransferase, EC 2.5.1.49
   MTTL + O-Acetyl-L-homoserine → H+ + L-Methionine + Acetate  (cytosol)
   Genes: NC_010628_1_7942964_7941672

3. O-acetyl-L-homoserine:hydrogen sulfide S-(3-amino-3-carboxypropyl)transferase, EC 2.5.1.49
   O-Acetyl-L-homoserine + H2S → Acetate + Homocysteine  (cytosol)
   Genes: NC_010628_1_7942964_7941672

4. O3-acetyl-L-serine:thiosulfate 2-amino-2-carboxyethyltransferase (reducing, L-cysteine-forming), EC 2.5.1.47
   O-Acetyl-L-serine + H2S2O3 + trdrd → H+ + Acetate + Sulfite + L-Cysteine + trdox  (cytosol)
   Genes: NC_010628_1_3477719_3478651 or NC_010628_1_434535_433600 or NC_010628_1_6682783_6683712 or NC_010628_1_7942964_7941672

Genes: NC_010628_1_7942964_7941672, NC_010628_1_7941518_7940478, NC_010628_1_3477719_3478651, NC_010628_1_434535_433600, NC_010628_1_6682783_6683712